698952.3 (emmamglass/bacterialvaginosis_interactions): Exchange and demand reactions
Organism: Gardnerella vaginalis 0288E
77 reactions.

Boundary reactions, extracellular, both ways: L-Malate; Sulfate; Na+; Farnesylfarnesylgeraniol; Acetyl-ACP; Trithionate; Mg; Oxaloacetate; TPP; Co3+; 5-Methyltetrahydrofolate; hexadecanoyl-acp; Malonyl-CoA; Tetradecenoyl-CoA; FADH2; L-met-L-ala; 3-Methyl-2-oxobutanoate; Quinolinate; Verbascose; fructoselysine; Selenate; UDP-N-acetylglucosamine; Ala-Ala; K+; fe3; 3MOP; Citrate; L-Prolinylglycine; Ca2+; Sphinganine 1-phosphate; L-ala-L-leu; Cl-; L-alanine-D-glutamate-meso-2,6-diaminoheptanedioate-D-alanine; Tetrathionate; tetracosanoate; L-ala-L-gln; Selenite; Farnesyldiphosphate; Selenocysteine; Glycerophosphoglycerol; Mn2+; L-ala-L-his; Dethiobiotin; Catechol; dAMP; H+; Nitrate; Menaquinol 8; H2O; Ubiquinol-8; Sulfite; methymenaquinol 7; Nitrite; L-Alanine; L-Arginine; L-Asparagine; L-Aspartate; L-Cysteine; L-Glutamine; L-Glutamate; Glycine; L-Histidine; L-Isoleucine; L-Leucine; L-Lysine; L-Methionine; L-Phenylalanine; L-Proline; L-Serine; L-Threonine; L-Tryptophan; L-Tyrosine; L-Valine; D-Glucose; Co2+; Fe2+.

Boundary reactions, cytosol, leaves the system: Biomass.